One subsystem of GintestinalisAssemblageAWB (maureencarey/paradigm), a genome-scale metabolic model of an organism or community that the file does not name: 6 reactions and 3 genes.
The model file names no subsystems; reactions are grouped by the subsystem or pathway that their identifiers have in BiGG, VMH, KEGG or MetaCyc, so a group may be only a fragment of its pathway.

- GTP + R Mevalonate → R 5 Phosphomevalonate + GDP + H+ in the cytoplasm. Mevalonate kinase  gtp (EC 2.7.1.36), encoded by GL50803_4964-t26_1-p1.
- R 5 Phosphomevalonate + ATP → R 5 Diphosphomevalonate + ADP in the cytoplasm. Phosphomevalonate kinase (EC 2.7.4.2), encoded by GL50803_16552.
- R 5 Diphosphomevalonate + ATP → ADP + CO2 + Isopentenyl diphosphate + Phosphate in the cytoplasm. Diphosphomevalonate decarboxylase (EC 4.1.1.33), encoded by GL50803_23420-t26_1-p1.
- R Mevalonate + UTP → R 5 Phosphomevalonate + H+ + UDP in the cytoplasm. Mevalonate kinase  utp (EC 2.7.1.36), encoded by GL50803_4964-t26_1-p1.
- ATP + R Mevalonate → R 5 Phosphomevalonate + ADP + H+ in the cytoplasm. Mevalonate kinase  atp (EC 2.7.1.36), encoded by GL50803_4964-t26_1-p1.
- CTP + R Mevalonate → R 5 Phosphomevalonate + CDP + H+ in the cytoplasm. Mevalonate kinase  ctp (EC 2.7.1.36), encoded by GL50803_4964-t26_1-p1.

Genes: GL50803_4964-t26_1-p1, GL50803_23420-t26_1-p1, GL50803_16552

Subsystem: Sterol Biosynthesis